Microcystis_aeruginosa_PCC_7005_net_KBase_model (jackmeersman/ComputationalBiologyResearch): Pantothenate and CoA biosynthesis
Organism: Microcystis aeruginosa PCC 7005
11 reactions and 8 genes.
The model file names no subsystems; reactions are grouped by the subsystem or pathway that their identifiers have in BiGG, VMH, KEGG or MetaCyc, so a group may be only a fragment of its pathway.

- ATP + PAN <=> ADP + H+ + 4-phosphopantothenate in the cytosol_0. ATP:pantothenate 4'-phosphotransferase (EC 2.7.1.33), encoded by kb|g.215702.CDS.4750.
- CTP + L-Cysteine + 4-phosphopantothenate => PPi + CMP + 2 H+ + (R)-4'-Phosphopantothenoyl-L-cysteine in the cytosol_0. 4 Phosphopantothenate L cysteine ligase (EC 6.3.2.5), encoded by kb|g.215702.CDS.678.
- H+ + (R)-4'-Phosphopantothenoyl-L-cysteine => CO2 + Phosphopantetheine in the cytosol_0. N-[(R)-4'-Phosphopantothenoyl]-L-cysteine carboxy-lyase (EC 4.1.1.36), encoded by (kb|g.215702.CDS.678) and (kb|g.215702.CDS.678).
- ATP + Phosphopantetheine <=> PPi + Dephospho-CoA in the cytosol_0. ATP:pantetheine-4'-phosphate adenylyltransferase (EC 2.7.7.3), encoded by kb|g.215702.CDS.4560.
- ATP + Dephospho-CoA => ADP + CoA + H+ in the cytosol_0. ATP:dephospho-CoA 3'-phosphotransferase (EC 2.7.1.24), encoded by kb|g.215702.CDS.2085.
- ATP + L-Cysteine + 4-phosphopantothenate => PPi + AMP + 2 H+ + (R)-4'-Phosphopantothenoyl-L-cysteine in the cytosol_0. 4 Phosphopantothenate L cysteine ligase (EC 6.3.2.5, 6.3.2.51), encoded by kb|g.215702.CDS.678.
- NADP + Pantoate <=> NADPH + H+ + 2-Dehydropantoate in the cytosol_0. Pantoate NADP 2 oxidoreductase (EC 1.1.1.169), encoded by kb|g.215702.CDS.4049.
- H2O + 3-Methyl-2-oxobutanoate + 5-10-Methylenetetrahydrofolate <=> Tetrahydrofolate + 2-Dehydropantoate in the cytosol_0. 5 10 Methylenetetrahydrofolate 3 methyl 2 oxobutanoate hydroxymethyltransferase (EC 2.1.2.11), encoded by ((kb|g.215702.CDS.4473)) or ((kb|g.215702.CDS.4444)).
- NADPH + H+ + ALCTT <=> NADP + 2,3-Dihydroxy-isovalerate in the cytosol_0. 2,3-Dihydroxy-3-methylbutanoate:NADP+ oxidoreductase (isomerizing) (EC 1.1.1.86), encoded by ((kb|g.215702.CDS.4049)) or ((kb|g.215702.CDS.4049)).
- 2,3-Dihydroxy-isovalerate => H2O + 3-Methyl-2-oxobutanoate in the cytosol_0. 2,3-Dihydroxy-3-methylbutanoate hydro-lyase (EC 4.2.1.9), encoded by kb|g.215702.CDS.3531.
- apo-ACP + CoA => Adenosine 3-5-bisphosphate + ACP in the cytosol_0. CoA:apo-[acyl-carrier-protein] pantetheinephosphotransferase (EC 2.7.8.-, 2.7.8.7), encoded by unknown gene.

Genes: kb|g.215702.CDS.678, kb|g.215702.CDS.3531, kb|g.215702.CDS.2085, kb|g.215702.CDS.4560, kb|g.215702.CDS.4750, kb|g.215702.CDS.4049, kb|g.215702.CDS.4473, kb|g.215702.CDS.4444